Membrane Lipid Metabolism in an organism or community that the file does not name
Subsystem of E. coli iJR904 (bioasp/meneco-pp), a genome-scale metabolic model of an organism or community that the file does not name. It holds 23 reactions.
The model file names no subsystems; reactions are grouped by the subsystem or pathway that their identifiers have in BiGG, VMH, KEGG or MetaCyc, so a group may be only a fragment of its pathway.

- 3oodcoa + CoA ⇌ Palmitoyl-CoA (n-C16:0CoA) + Acetyl-CoA in the cytosol. Acetyl-CoA acyltransferase (hexadecanoyl-CoA), (r), no gene assigned.
- 2 Acetyl-CoA ⇌ CoA + Acetoacetyl-CoA in the cytosol. Acetyl-CoA C-acetyltransferase (EC 2.3.1.9), no gene assigned.
- Acetoacetyl-CoA + H+ + NADH ⇌ NAD+ + (S)-3-Hydroxybutanoyl-CoA in the cytosol. 3-hydroxyacyl-CoA dehydrogenase (acetoacetyl-CoA) (EC 1.1.1.35), no gene assigned.
- Acetyl-CoA + Butanoyl-CoA ⇌ CoA + 3-Oxohexanoyl-CoA in the cytosol. Acetyl-CoA C-acyltransferase (butanoyl-CoA) (r) (EC 2.3.1.16, 2.3.1.9), no gene assigned.
- Acetyl-CoA + Decanoyl-CoA (n-C10:0CoA) ⇌ 3-Oxododecanoyl-CoA + CoA in the cytosol. Acetyl-CoA C-acyltransferase (decanoyl-CoA) (r) (EC 2.3.1.9), no gene assigned.
- Acetyl-CoA + Tetradecanoyl-CoA (n-C14:0CoA) ⇌ 3-Oxohexadecanoyl-CoA + CoA in the cytosol. Acetyl-CoA C-acyltransferase (tetradecanoyl-CoA) (r) (EC 2.3.1.155, 2.3.1.16, 2.3.1.9), no gene assigned.
- ACP + Acetyl-CoA ⇌ Acetyl-ACP + CoA in the cytosol. Acetyl-CoA ACP transacylase (EC 2.3.1.-, 2.3.1.179, 2.3.1.180), no gene assigned.
- FAD + Palmitoyl-CoA (n-C16:0CoA) ⇌ FADH2 + Trans-Hexadec-2-enoyl-CoA in the cytosol. Acyl-CoA dehydrogenase (hexadecanoyl-CoA) (EC 1.3.3.6, 1.3.8.7, 1.3.8.8), no gene assigned.
- Hexadecenoyl-CoA (n-C16:1CoA) ⇌ Trans-Hexadec-2-enoyl-CoA in the cytosol. 3-cis-2-trans-enoyl-CoA isomerase (EC 5.3.3.8), no gene assigned.
- Butanoyl-CoA + FAD ⇌ FADH2 + Crotonoyl-CoA in the cytosol. Acyl-CoA dehydrogenase (butanoyl-CoA) (EC 1.3.3.6, 1.3.8.1, 1.3.8.7), no gene assigned.
- Decanoyl-CoA (n-C10:0CoA) + FAD ⇌ FADH2 + Trans-Dec-2-enoyl-CoA in the cytosol. Acyl-CoA dehydrogenase (decanoyl-CoA) (EC 1.3.99.3), no gene assigned.
- (S)-3-Hydroxydecanoyl-CoA ⇌ H2O + Trans-Dec-2-enoyl-CoA in the cytosol. 3-hydroxyacyl-CoA dehydratase (3-hydroxydecanoyl-CoA) (EC 4.2.1.17, 4.2.1.74), no gene assigned.
- FAD + Tetradecanoyl-CoA (n-C14:0CoA) ⇌ FADH2 + Trans-Tetradec-2-enoyl-CoA in the cytosol. Acyl-CoA dehydrogenase (tetradecanoyl-CoA) (EC 1.3.3.6, 1.3.8.7, 1.3.8.8), no gene assigned.
- (S)-3-Hydroxytetradecanoyl-CoA ⇌ H2O + Trans-Tetradec-2-enoyl-CoA in the cytosol. 3-hydroxyacyl-CoA dehydratase (3-hydroxytetradecanoyl-CoA) (EC 4.2.1.17, 4.2.1.74), no gene assigned.
- FAD + Stearoyl-CoA (n-C18:0CoA) ⇌ FADH2 + Trans-Octadec-2-enoyl-CoA in the cytosol. Acyl-CoA dehydrogenase (octadecanoyl-CoA), no gene assigned.
- Octadecenoyl-CoA (n-C18:1CoA) ⇌ Trans-Octadec-2-enoyl-CoA in the cytosol. 3-cis-2-trans-enoyl-CoA isomerase (EC 5.3.3.8), no gene assigned.
- (S)-3-Hydroxyoctadecanoyl-CoA ⇌ Trans-Octadec-2-enoyl-CoA + H2O in the cytosol. 3-hydroxyacyl-CoA dehydratase (3-hydroxyoctadecanoyl-CoA) (EC 4.2.1.134, 4.2.1.17), no gene assigned.
- (S)-3-Hydroxyhexanoyl-CoA ⇌ H2O + Trans-Hex-2-enoyl-CoA in the cytosol. 3-hydroxyacyl-CoA dehydratase (3-hydroxyhexanoyl-CoA) (EC 4.2.1.17, 4.2.1.74), no gene assigned.
- (S)-3-Hydroxyoctanoyl-CoA ⇌ Trans-Oct-2-enoyl-CoA + H2O in the cytosol. 3-hydroxyacyl-CoA dehydratase (3-hydroxyoctanoyl-CoA) (EC 4.2.1.17, 4.2.1.74), no gene assigned.
- (S)-3-Hydroxydodecanoyl-CoA ⇌ H2O + Trans-Dodec-2-enoyl-CoA in the cytosol. 3-hydroxyacyl-CoA dehydratase (3-hydroxydodecanoyl-CoA) (EC 4.2.1.17, 4.2.1.74), no gene assigned.
- 3oodcoa + H+ + NADH ⇌ NAD+ + (S)-3-Hydroxyoctadecanoyl-CoA in the cytosol. 3-hydroxyacyl-CoA dehydrogenase (3-oxooctadecanoyl-CoA), peroxisomal (EC 1.1.1.35), no gene assigned.
- ACP + Malonyl CoA C24H33N7O19P3S ⇌ Malonyl-[acyl-carrier protein] + CoA in the cytosol. Malonyl-CoA-ACP transacylase (EC 2.3.1.-, 2.3.1.0, 2.3.1.39), no gene assigned.
- H+ + Malonyl-[acyl-carrier protein] → CO2 + Acetyl-ACP in the cytosol. Malonyl-ACP decarboxylase (EC 2.3.1, 4.1.1.87), no gene assigned.